iJB785_no_zero_flux (pnnl-predictive-phenomics/syn_bmca): Cofactor biosynthesis: Folate biosynthesis
Organism: an organism or community that the file does not name
3 reactions and 3 genes.
The model file names no subsystems; reactions are grouped by the subsystem or pathway that their identifiers have in BiGG, VMH, KEGG or MetaCyc, so a group may be only a fragment of its pathway.

1. Glycolaldehyde dehydrogenase (NADPH utilizing)
   Glycolaldehyde + H2O + Nicotinamide adenine dinucleotide phosphate => Glycolate + 2 H+ + Nicotinamide adenine dinucleotide phosphate - reduced  (cytosol)
   Genes: SYNPCC7942_RS02490

2. 5, 10 methylenetetrahydrofolate reductase NADPH, EC 1.5.1.20
   H+ + 5,10-Methylenetetrahydrofolate + Nicotinamide adenine dinucleotide phosphate - reduced => 5-Methyltetrahydrofolate + Nicotinamide adenine dinucleotide phosphate  (cytosol)
   Genes: SYNPCC7942_RS06695

3. UDP-glucose:tetrahydrobiopterin glucosyltransferase
   Tetrahydrobiopterin + UDPglucose => 1-O-(L-erythro-biopterin-2-yl)-a-glucose + H+ + UDP  (cytosol)
   Genes: SYNPCC7942_RS09735

Genes: SYNPCC7942_RS02490, SYNPCC7942_RS06695, SYNPCC7942_RS09735